modelKMX_Insulin (edkerk/pcSecYeastSpecies): Reactions with no subsystem (part 52 of 115)
Organism: an organism or community that the file does not name
17127 reactions and 738 genes.

9655. KLMA_40522_OG_M1_M9_Survaliancecplx formation of misfoled protein_Yos9p_Hrd3p_Hrd1p_Usa1p_Der1p (KLMA_40522_ERADL_sec_Cue1p_Ubc6p_Ubc7p_Yos9p_Hrd1p_Hrd3p_Der1p_Usa1p_complex)
   KLMA_40522_OG_M1_M9_misf_G4 -> KLMA_40522_OG_M1_M9_misf_G5  (endoplasmic reticulum)

9656. KLMA_40522_degradation_misfolding_c
   KLMA 40522 misfolding -> KLMA 40522 subunit  (cytoplasm)

9657. r_KLMA_40522_subunit_degradation
   1196 ATP + 1196 H2O + KLMA 40522 subunit -> 1196 H+ + 1196 ADP + 1196 phosphate + 70 L-glycine + 88 L-serine + 45 L-glutamate + 29 L-glutamine + 58 L-aspartate + 57 L-alanine + 59 L-asparagine + 43 L-arginine + 58 L-threonine + 8 L-cysteine + 10 L-tryptophan + 10 L-methionine + 83 L-leucine + 61 L-valine + 61 L-isoleucine + 63 L-lysine + 26 L-proline + 21 L-histidine + 49 L-phenylalanine + 22 L-tyrosine  (cytoplasm)

9658. KLMA 40522 OG M1 M9 cycle accumulation (KLMA_40522_cycle_accumulation)
   KLMA_40522_OG_M1_M9_misf -> KLMA_40522_OG_M1_M9_misf2  (endoplasmic reticulum)

9659. KLMA 40522 OG M1 M8 GLNG Golgi N linked glycosylation I sec Och1p complex (KLMA_40522_GLNG_Golgi_N_linked_glycosylation_I_sec_Och1p_complex)
   2 GDP-alpha-D-mannose[Golgi] + KLMA 40522 OG M1 M8[Golgi] -> 2 GDP[Golgi] + KLMA 40522 OG M1 M8 GNG G1[Golgi]  (Golgi)

9660. KLMA 40522 OG M1 M8 GLNG Golgi N linked glycosylation II sec MPOLI complex (KLMA_40522_GLNG_Golgi_N_linked_glycosylation_II_sec_MPOLI_complex)
   2 GDP-alpha-D-mannose[Golgi] + KLMA 40522 OG M1 M8 GNG G1[Golgi] -> 2 GDP[Golgi] + KLMA 40522 OG M1 M8 GNG G2[Golgi]  (Golgi)

9661. KLMA 40522 OG M1 M8 GLNG Golgi N linked glycosylation III sec MPoLII complex (KLMA_40522_GLNG_Golgi_N_linked_glycosylation_III_sec_MPoLII_complex)
   15.6 GDP-alpha-D-mannose[Golgi] + KLMA 40522 OG M1 M8 GNG G2[Golgi] -> 15.6 GDP[Golgi] + KLMA 40522 OG M1 M8 GNG G3[Golgi]  (Golgi)

9662. KLMA 40522 OG M1 M8 GLNG Golgi N linked glycosylation II sec Mnn1p Mnn2p Mnn5p complex (KLMA_40522_GLNG_Golgi_N_linked_glycosylation_II_sec_Mnn1p_Mnn2p_Mnn5p_complex)
   2 GDP-alpha-D-mannose[Golgi] + KLMA 40522 OG M1 M8 GNG G3[Golgi] -> 2 GDP[Golgi] + KLMA 40522 OG M1 M8 GNG G4[Golgi]  (Golgi)

9663. KLMA 40522 OG M1 M8 GNG G4 GLOG Golgi O linked manosylation I sec Kre2p ktr1p ktr3p complex (KLMA_40522_GLOG_Golgi_O_linked_manosylation_I_sec_Kre2p_ktr1p_ktr3p_complex)
   3 GDP-alpha-D-mannose[Golgi] + KLMA 40522 OG M1 M8 GNG G4[Golgi] -> 3 GDP[Golgi] + KLMA 40522 OG M1 M8 GNG G4 GOG G1[Golgi]  (Golgi)

9664. KLMA 40522 OG M1 M8 GNG G4 GLOG Golgi O linked manosylation II sec Mnn1p complex (KLMA_40522_GLOG_Golgi_O_linked_manosylation_II_sec_Mnn1p_complex)
   2 GDP-alpha-D-mannose[Golgi] + KLMA 40522 OG M1 M8 GNG G4 GOG G1[Golgi] -> 2 GDP[Golgi] + KLMA 40522 OG M1 M8 GNG G4 GOG G2[Golgi]  (Golgi)

9665. KLMA_40522_OG_M1_M8_GNG_G4_GOG_G2 Mature (KLMA_40522_Mature)
   KLMA 40522 OG M1 M8 GNG G4 GOG G2[Golgi] -> KLMA 40522 OG M1 M8 GNG G4 GOG G2 mature[Golgi]  (Golgi)

9666. KLMA_40546 folding into n (KLMA_40546_folding_n)
   KLMA 40546 peptide -> KLMA 40546 folding  (nucleus)

9667. KLMA_40546 Misfolding (KLMA_40546_misfold_n)
   KLMA 40546 folding -> KLMA 40546 misfolding  (nucleus)

9668. KLMA_40546 Misfolding (KLMA_40546_degradation_misfolding_n)
   KLMA 40546 misfolding -> KLMA 40546 subunit  (nucleus)

9669. KLMA_40555 folding into n (KLMA_40555_folding_n)
   KLMA 40555 peptide -> KLMA 40555 folding  (nucleus)

9670. KLMA_40555 Misfolding (KLMA_40555_misfold_n)
   KLMA 40555 folding -> KLMA 40555 misfolding  (nucleus)

9671. KLMA_40555 Misfolding (KLMA_40555_degradation_misfolding_n)
   KLMA 40555 misfolding -> KLMA 40555 subunit  (nucleus)

9672. KLMA_40579 folding into n (KLMA_40579_folding_n)
   KLMA 40579 peptide -> KLMA 40579 folding  (nucleus)

9673. KLMA_40579 Misfolding (KLMA_40579_misfold_n)
   KLMA 40579 folding -> KLMA 40579 misfolding  (nucleus)

9674. KLMA_40579 Misfolding (KLMA_40579_degradation_misfolding_n)
   KLMA 40579 misfolding -> KLMA 40579 subunit  (nucleus)

9675. KLMA_40607 folding into n (KLMA_40607_folding_n)
   KLMA 40607 peptide -> KLMA 40607 folding  (nucleus)

9676. Mach_Ribosome_complex_formation
   KLMA 80365 folding [cytoplasm] + KLMA 80222 folding [cytoplasm] + KLMA 10786 folding [cytoplasm] + KLMA 60438 folding [cytoplasm] + KLMA 40482 folding [cytoplasm] + KLMA 20442 folding [cytoplasm] + KLMA 20742 folding [cytoplasm] + KLMA 70068 folding [cytoplasm] + KLMA 40189 folding [cytoplasm] + KLMA 40415 folding [cytoplasm] + KLMA 20091 folding [cytoplasm] + KLMA 20492 folding [cytoplasm] + KLMA 50210 folding [cytoplasm] + KLMA 40405 folding [cytoplasm] + KLMA 70297 folding [cytoplasm] + KLMA 50262 folding [cytoplasm] + KLMA 60313 folding [cytoplasm] + KLMA 20268 folding [cytoplasm] + KLMA 40577 folding [cytoplasm] + KLMA 40581 folding [cytoplasm] + KLMA 10700 folding [cytoplasm] + KLMA 20356 folding [cytoplasm] + KLMA 50264 folding [cytoplasm] + KLMA 40094 folding [cytoplasm] + KLMA 50008 folding [cytoplasm] + KLMA 50288 folding [cytoplasm] + KLMA 50170 folding [cytoplasm] + KLMA 60069 folding [cytoplasm] + KLMA 20590 folding [cytoplasm] + KLMA 20355 folding [cytoplasm] + KLMA 60491 folding [cytoplasm] + KLMA 10702 folding [cytoplasm] + KLMA 50200 folding [cytoplasm] + KLMA 80096 folding [cytoplasm] + KLMA 60540 folding [cytoplasm] + KLMA 80413 folding [cytoplasm] + KLMA 40443 folding [cytoplasm] + KLMA 20762 folding [cytoplasm] + KLMA 50559 folding [nucleus] + KLMA 30712 folding [cytoplasm] + KLMA 50245 folding [cytoplasm] + KLMA 40607 folding [nucleus] + KLMA 40039 folding [cytoplasm] + KLMA 10083 folding [cytoplasm] + KLMA 60504 folding [cytoplasm] + KLMA 70190 folding [cytoplasm] + KLMA 20783 folding [cytoplasm] + KLMA 70149 folding [cytoplasm] + KLMA 40452 folding [cytoplasm] + KLMA 20053 folding [cytoplasm] + KLMA 30264 folding [cytoplasm] + 2 KLMA 50473 folding [cytoplasm] + KLMA 50474 folding [cytoplasm] + KLMA 20403 folding [cytoplasm] + KLMA 20558 folding [cytoplasm] + KLMA 50194 folding [cytoplasm] + KLMA 40393 folding [cytoplasm] + KLMA 20054 folding [cytoplasm] + KLMA 70155 folding [cytoplasm] + KLMA 20495 folding [cytoplasm] + KLMA 10769 folding [cytoplasm] + KLMA 20318 folding [cytoplasm] + KLMA 40558 folding [cytoplasm] + KLMA 70358 folding [cytoplasm] + KLMA 10376 folding [cytoplasm] + KLMA 60532 folding [cytoplasm] + KLMA 40080 folding [cytoplasm] + KLMA 30066 folding [cytoplasm] + KLMA 10701 folding [cytoplasm] + KLMA 30664 folding [cytoplasm] + KLMA 20339 folding [cytoplasm] + KLMA 70037 folding [cytoplasm] + KLMA 30116 folding [cytoplasm] + KLMA 30115 folding [cytoplasm] -> Mach_Ribosome_complex[c] [cytoplasm]

9677. KLMA_40607 Misfolding (KLMA_40607_misfold_n)
   KLMA 40607 folding -> KLMA 40607 misfolding  (nucleus)

9678. KLMA_40607 Misfolding (KLMA_40607_degradation_misfolding_n)
   KLMA 40607 misfolding -> KLMA 40607 subunit  (nucleus)

9679. KLMA_40619 folding into n (KLMA_40619_folding_n)
   KLMA 40619 peptide -> KLMA 40619 folding  (nucleus)

9680. KLMA_40619 Misfolding (KLMA_40619_misfold_n)
   KLMA 40619 folding -> KLMA 40619 misfolding  (nucleus)

9681. KLMA_40619 Misfolding (KLMA_40619_degradation_misfolding_n)
   KLMA 40619 misfolding -> KLMA 40619 subunit  (nucleus)

9682. KLMA_50045 folding into n (KLMA_50045_folding_n)
   KLMA 50045 peptide -> KLMA 50045 folding  (nucleus)

9683. KLMA_50045 Misfolding (KLMA_50045_misfold_n)
   KLMA 50045 folding -> KLMA 50045 misfolding  (nucleus)

9684. KLMA_50045 Misfolding (KLMA_50045_degradation_misfolding_n)
   KLMA 50045 misfolding -> KLMA 50045 subunit  (nucleus)

9685. KLMA_50057 folding into n (KLMA_50057_folding_n)
   KLMA 50057 peptide -> KLMA 50057 folding  (nucleus)

9686. KLMA_50057 Misfolding (KLMA_50057_misfold_n)
   KLMA 50057 folding -> KLMA 50057 misfolding  (nucleus)

9687. KLMA_50057 Misfolding (KLMA_50057_degradation_misfolding_n)
   KLMA 50057 misfolding -> KLMA 50057 subunit  (nucleus)

9688. KLMA_50085 folding into n (KLMA_50085_folding_n)
   KLMA 50085 peptide -> KLMA 50085 folding  (nucleus)

9689. KLMA_50085 Misfolding (KLMA_50085_misfold_n)
   KLMA 50085 folding -> KLMA 50085 misfolding  (nucleus)

9690. KLMA_50085 Misfolding (KLMA_50085_degradation_misfolding_n)
   KLMA 50085 misfolding -> KLMA 50085 subunit  (nucleus)

9691. KLMA_50119 folding into n (KLMA_50119_folding_n)
   KLMA 50119 peptide -> KLMA 50119 folding  (nucleus)

9692. KLMA_50119 Misfolding (KLMA_50119_misfold_n)
   KLMA 50119 folding -> KLMA 50119 misfolding  (nucleus)

9693. KLMA_50119 Misfolding (KLMA_50119_degradation_misfolding_n)
   KLMA 50119 misfolding -> KLMA 50119 subunit  (nucleus)

9694. KLMA_50186 folding into n (KLMA_50186_folding_n)
   KLMA 50186 peptide -> KLMA 50186 folding  (nucleus)

9695. KLMA_50186 Misfolding (KLMA_50186_misfold_n)
   KLMA 50186 folding -> KLMA 50186 misfolding  (nucleus)

9696. KLMA_50186 Misfolding (KLMA_50186_degradation_misfolding_n)
   KLMA 50186 misfolding -> KLMA 50186 subunit  (nucleus)

9697. KLMA 50194 M9 ERAD2B (KLMA_50194_ERAD2B)
   KLMA_50194_M9_misf -> KLMA_50194_M9_misf_G1  (endoplasmic reticulum)

9698. KLMA 50194 M9 GPImisfoldII (KLMA_50194_ERAD5B)
   KLMA_50194_M9_misf_G3 -> KLMA_50194_M9_misf_G4  (endoplasmic reticulum)

9699. KLMA_50194_M9_Survaliancecplx formation of misfoled protein_Yos9p_Hrd3p_Hrd1p_Usa1p_Der1p (KLMA_50194_ERADL_sec_Cue1p_Ubc6p_Ubc7p_Yos9p_Hrd1p_Hrd3p_Der1p_Usa1p_complex)
   KLMA_50194_M9_misf_G4 -> KLMA_50194_M9_misf_G5  (endoplasmic reticulum)

9700. KLMA_50194_degradation_misfolding_c
   KLMA 50194 misfolding -> KLMA 50194 subunit  (cytoplasm)

9701. r_KLMA_50194_subunit_degradation
   174 ATP + 174 H2O + KLMA 50194 subunit -> 174 H+ + 174 ADP + 174 phosphate + 6 L-glycine + 13 L-serine + 7 L-glutamate + 4 L-glutamine + 7 L-aspartate + 8 L-alanine + 3 L-asparagine + 11 L-arginine + 6 L-threonine + L-methionine + 11 L-leucine + 14 L-valine + 8 L-isoleucine + 18 L-lysine + 6 L-proline + 2 L-histidine + 7 L-phenylalanine + 3 L-tyrosine  (cytoplasm)

9702. KLMA 50194 M9 cycle accumulation (KLMA_50194_cycle_accumulation)
   KLMA_50194_M9_misf -> KLMA_50194_M9_misf2  (endoplasmic reticulum)

9703. KLMA 50194 M8 GLNG Golgi N linked glycosylation I sec Och1p complex (KLMA_50194_GLNG_Golgi_N_linked_glycosylation_I_sec_Och1p_complex)
   GDP-alpha-D-mannose[Golgi] + KLMA 50194 M8[Golgi] -> GDP[Golgi] + KLMA 50194 M8 GNG G1[Golgi]  (Golgi)

9704. KLMA 50194 M8 GLNG Golgi N linked glycosylation II sec MPOLI complex (KLMA_50194_GLNG_Golgi_N_linked_glycosylation_II_sec_MPOLI_complex)
   GDP-alpha-D-mannose[Golgi] + KLMA 50194 M8 GNG G1[Golgi] -> GDP[Golgi] + KLMA 50194 M8 GNG G2[Golgi]  (Golgi)

9705. KLMA 50194 M8 GLNG Golgi N linked glycosylation III sec MPoLII complex (KLMA_50194_GLNG_Golgi_N_linked_glycosylation_III_sec_MPoLII_complex)
   7.8 GDP-alpha-D-mannose[Golgi] + KLMA 50194 M8 GNG G2[Golgi] -> 7.8 GDP[Golgi] + KLMA 50194 M8 GNG G3[Golgi]  (Golgi)

9706. KLMA 50194 M8 GLNG Golgi N linked glycosylation II sec Mnn1p Mnn2p Mnn5p complex (KLMA_50194_GLNG_Golgi_N_linked_glycosylation_II_sec_Mnn1p_Mnn2p_Mnn5p_complex)
   GDP-alpha-D-mannose[Golgi] + KLMA 50194 M8 GNG G3[Golgi] -> GDP[Golgi] + KLMA 50194 M8 GNG G4[Golgi]  (Golgi)

9707. KLMA_50194_M8_GNG_G4 Mature (KLMA_50194_Mature)
   KLMA 50194 M8 GNG G4[Golgi] -> KLMA 50194 M8 GNG G4 mature[Golgi]  (Golgi)

9708. KLMA_50208 folding into n (KLMA_50208_folding_n)
   KLMA 50208 peptide -> KLMA 50208 folding  (nucleus)

9709. KLMA_50208 Misfolding (KLMA_50208_misfold_n)
   KLMA 50208 folding -> KLMA 50208 misfolding  (nucleus)

9710. KLMA_50208 Misfolding (KLMA_50208_degradation_misfolding_n)
   KLMA 50208 misfolding -> KLMA 50208 subunit  (nucleus)

9711. KLMA_50291 folding into n (KLMA_50291_folding_n)
   KLMA 50291 peptide -> KLMA 50291 folding  (nucleus)

9712. KLMA_50291 Misfolding (KLMA_50291_misfold_n)
   KLMA 50291 folding -> KLMA 50291 misfolding  (nucleus)

9713. KLMA_50291 Misfolding (KLMA_50291_degradation_misfolding_n)
   KLMA 50291 misfolding -> KLMA 50291 subunit  (nucleus)

9714. KLMA_50311 folding into n (KLMA_50311_folding_n)
   KLMA 50311 peptide -> KLMA 50311 folding  (nucleus)

9715. KLMA_50311 Misfolding (KLMA_50311_misfold_n)
   KLMA 50311 folding -> KLMA 50311 misfolding  (nucleus)

9716. KLMA_50311 Misfolding (KLMA_50311_degradation_misfolding_n)
   KLMA 50311 misfolding -> KLMA 50311 subunit  (nucleus)

9717. KLMA_50356 folding into n (KLMA_50356_folding_n)
   KLMA 50356 peptide -> KLMA 50356 folding  (nucleus)

9718. KLMA_50356 Misfolding (KLMA_50356_misfold_n)
   KLMA 50356 folding -> KLMA 50356 misfolding  (nucleus)

9719. KLMA_50356 Misfolding (KLMA_50356_degradation_misfolding_n)
   KLMA 50356 misfolding -> KLMA 50356 subunit  (nucleus)

9720. KLMA_50378 folding into n (KLMA_50378_folding_n)
   KLMA 50378 peptide -> KLMA 50378 folding  (nucleus)

9721. KLMA_50378 Misfolding (KLMA_50378_misfold_n)
   KLMA 50378 folding -> KLMA 50378 misfolding  (nucleus)

9722. KLMA_50378 Misfolding (KLMA_50378_degradation_misfolding_n)
   KLMA 50378 misfolding -> KLMA 50378 subunit  (nucleus)

9723. KLMA_50385 folding into n (KLMA_50385_folding_n)
   KLMA 50385 peptide -> KLMA 50385 folding  (nucleus)

9724. KLMA_50385 Misfolding (KLMA_50385_misfold_n)
   KLMA 50385 folding -> KLMA 50385 misfolding  (nucleus)

9725. KLMA_50385 Misfolding (KLMA_50385_degradation_misfolding_n)
   KLMA 50385 misfolding -> KLMA 50385 subunit  (nucleus)

9726. KLMA_50424 folding into n (KLMA_50424_folding_n)
   KLMA 50424 peptide -> KLMA 50424 folding  (nucleus)

9727. KLMA_50424 Misfolding (KLMA_50424_misfold_n)
   KLMA 50424 folding -> KLMA 50424 misfolding  (nucleus)

9728. KLMA_50424 Misfolding (KLMA_50424_degradation_misfolding_n)
   KLMA 50424 misfolding -> KLMA 50424 subunit  (nucleus)

9729. KLMA_50430 folding into n (KLMA_50430_folding_n)
   KLMA 50430 peptide -> KLMA 50430 folding  (nucleus)

9730. KLMA_50430 Misfolding (KLMA_50430_misfold_n)
   KLMA 50430 folding -> KLMA 50430 misfolding  (nucleus)

9731. KLMA_50430 Misfolding (KLMA_50430_degradation_misfolding_n)
   KLMA 50430 misfolding -> KLMA 50430 subunit  (nucleus)

9732. KLMA_50445 folding into n (KLMA_50445_folding_n)
   KLMA 50445 peptide -> KLMA 50445 folding  (nucleus)

9733. KLMA_50445 Misfolding (KLMA_50445_misfold_n)
   KLMA 50445 folding -> KLMA 50445 misfolding  (nucleus)

9734. KLMA_50445 Misfolding (KLMA_50445_degradation_misfolding_n)
   KLMA 50445 misfolding -> KLMA 50445 subunit  (nucleus)

9735. KLMA_50487 folding into n (KLMA_50487_folding_n)
   KLMA 50487 peptide -> KLMA 50487 folding  (nucleus)

9736. KLMA_50487 Misfolding (KLMA_50487_misfold_n)
   KLMA 50487 folding -> KLMA 50487 misfolding  (nucleus)

9737. KLMA_50487 Misfolding (KLMA_50487_degradation_misfolding_n)
   KLMA 50487 misfolding -> KLMA 50487 subunit  (nucleus)

9738. KLMA_50559 folding into n (KLMA_50559_folding_n)
   KLMA 50559 peptide -> KLMA 50559 folding  (nucleus)

9739. KLMA_50559 Misfolding (KLMA_50559_misfold_n)
   KLMA 50559 folding -> KLMA 50559 misfolding  (nucleus)

9740. KLMA_50559 Misfolding (KLMA_50559_degradation_misfolding_n)
   KLMA 50559 misfolding -> KLMA 50559 subunit  (nucleus)

9741. KLMA_60062 folding into n (KLMA_60062_folding_n)
   KLMA 60062 peptide -> KLMA 60062 folding  (nucleus)

9742. KLMA_60062 Misfolding (KLMA_60062_misfold_n)
   KLMA 60062 folding -> KLMA 60062 misfolding  (nucleus)

9743. KLMA_60062 Misfolding (KLMA_60062_degradation_misfolding_n)
   KLMA 60062 misfolding -> KLMA 60062 subunit  (nucleus)

9744. KLMA_60122 folding into n (KLMA_60122_folding_n)
   KLMA 60122 peptide -> KLMA 60122 folding  (nucleus)

9745. KLMA_60122 Misfolding (KLMA_60122_misfold_n)
   KLMA 60122 folding -> KLMA 60122 misfolding  (nucleus)

9746. KLMA_60122 Misfolding (KLMA_60122_degradation_misfolding_n)
   KLMA 60122 misfolding -> KLMA 60122 subunit  (nucleus)

9747. KLMA_60136 folding into n (KLMA_60136_folding_n)
   KLMA 60136 peptide -> KLMA 60136 folding  (nucleus)

9748. KLMA_60136 Misfolding (KLMA_60136_misfold_n)
   KLMA 60136 folding -> KLMA 60136 misfolding  (nucleus)

9749. KLMA_60136 Misfolding (KLMA_60136_degradation_misfolding_n)
   KLMA 60136 misfolding -> KLMA 60136 subunit  (nucleus)

9750. KLMA_60153 folding into n (KLMA_60153_folding_n)
   KLMA 60153 peptide -> KLMA 60153 folding  (nucleus)

9751. KLMA_60153 Misfolding (KLMA_60153_misfold_n)
   KLMA 60153 folding -> KLMA 60153 misfolding  (nucleus)

9752. KLMA_60153 Misfolding (KLMA_60153_degradation_misfolding_n)
   KLMA 60153 misfolding -> KLMA 60153 subunit  (nucleus)

9753. KLMA_60172 folding into n (KLMA_60172_folding_n)
   KLMA 60172 peptide -> KLMA 60172 folding  (nucleus)

9754. KLMA_60172 Misfolding (KLMA_60172_misfold_n)
   KLMA 60172 folding -> KLMA 60172 misfolding  (nucleus)

9755. KLMA_60172 Misfolding (KLMA_60172_degradation_misfolding_n)
   KLMA 60172 misfolding -> KLMA 60172 subunit  (nucleus)

9756. KLMA_60179 folding into n (KLMA_60179_folding_n)
   KLMA 60179 peptide -> KLMA 60179 folding  (nucleus)

9757. KLMA_60179 Misfolding (KLMA_60179_misfold_n)
   KLMA 60179 folding -> KLMA 60179 misfolding  (nucleus)

9758. KLMA_60179 Misfolding (KLMA_60179_degradation_misfolding_n)
   KLMA 60179 misfolding -> KLMA 60179 subunit  (nucleus)

9759. KLMA_60197 folding into n (KLMA_60197_folding_n)
   KLMA 60197 peptide -> KLMA 60197 folding  (nucleus)

9760. KLMA_60197 Misfolding (KLMA_60197_misfold_n)
   KLMA 60197 folding -> KLMA 60197 misfolding  (nucleus)

9761. KLMA_60197 Misfolding (KLMA_60197_degradation_misfolding_n)
   KLMA 60197 misfolding -> KLMA 60197 subunit  (nucleus)

9762. KLMA_60232 folding into n (KLMA_60232_folding_n)
   KLMA 60232 peptide -> KLMA 60232 folding  (nucleus)

9763. KLMA_60232 Misfolding (KLMA_60232_misfold_n)
   KLMA 60232 folding -> KLMA 60232 misfolding  (nucleus)

9764. KLMA_60232 Misfolding (KLMA_60232_degradation_misfolding_n)
   KLMA 60232 misfolding -> KLMA 60232 subunit  (nucleus)

9765. KLMA_60277 folding into n (KLMA_60277_folding_n)
   KLMA 60277 peptide -> KLMA 60277 folding  (nucleus)

9766. KLMA_60277 Misfolding (KLMA_60277_misfold_n)
   KLMA 60277 folding -> KLMA 60277 misfolding  (nucleus)

9767. KLMA_60277 Misfolding (KLMA_60277_degradation_misfolding_n)
   KLMA 60277 misfolding -> KLMA 60277 subunit  (nucleus)

9768. KLMA_60396 folding into n (KLMA_60396_folding_n)
   KLMA 60396 peptide -> KLMA 60396 folding  (nucleus)

9769. KLMA_60396 Misfolding (KLMA_60396_misfold_n)
   KLMA 60396 folding -> KLMA 60396 misfolding  (nucleus)

9770. KLMA_60396 Misfolding (KLMA_60396_degradation_misfolding_n)
   KLMA 60396 misfolding -> KLMA 60396 subunit  (nucleus)

9771. KLMA_70039 folding into n (KLMA_70039_folding_n)
   KLMA 70039 peptide -> KLMA 70039 folding  (nucleus)

9772. KLMA_70039 Misfolding (KLMA_70039_misfold_n)
   KLMA 70039 folding -> KLMA 70039 misfolding  (nucleus)

9773. KLMA_70039 Misfolding (KLMA_70039_degradation_misfolding_n)
   KLMA 70039 misfolding -> KLMA 70039 subunit  (nucleus)

9774. KLMA_70047 folding into n (KLMA_70047_folding_n)
   KLMA 70047 peptide -> KLMA 70047 folding  (nucleus)

9775. KLMA_70047 Misfolding (KLMA_70047_misfold_n)
   KLMA 70047 folding -> KLMA 70047 misfolding  (nucleus)

9776. KLMA_70047 Misfolding (KLMA_70047_degradation_misfolding_n)
   KLMA 70047 misfolding -> KLMA 70047 subunit  (nucleus)

9777. KLMA_70068_ERAD2B
   KLMA_70068_misf -> KLMA_70068_misf_G1  (endoplasmic reticulum)

9778. KLMA_70068_ER no real function3 (KLMA_70068_ERAD3B)
   KLMA_70068_misf_G1 -> KLMA_70068_misf_G2  (endoplasmic reticulum)

9779. KLMA_70068_ER no real function4 (KLMA_70068_ERAD4B)
   KLMA_70068_misf_G2 -> KLMA_70068_misf_G3  (endoplasmic reticulum)

9780. KLMA 70068 GPImisfoldII (KLMA_70068_ERAD5B)
   KLMA_70068_misf_G3 -> KLMA_70068_misf_G4  (endoplasmic reticulum)

9781. KLMA_70068_Survaliancecplx formation of misfoled protein_Yos9p_Hrd3p_Hrd1p_Usa1p_Der1p (KLMA_70068_ERADL_sec_Cue1p_Ubc6p_Ubc7p_Yos9p_Hrd1p_Hrd3p_Der1p_Usa1p_complex)
   KLMA_70068_misf_G4 -> KLMA_70068_misf_G5  (endoplasmic reticulum)

9782. KLMA 70068 ERAD sec Dsk2p Rad23p Uba1p complex (KLMA_70068_ERAD7C_sec_Dsk2p_Rad23p_Uba1p_complex)
   KLMA 70068 misf G6 -> KLMA 70068 misfolding  (cytoplasm)

9783. KLMA_70068_degradation_misfolding_c
   KLMA 70068 misfolding -> KLMA 70068 subunit  (cytoplasm)

9784. r_KLMA_70068_subunit_degradation
   68 ATP + 68 H2O + KLMA 70068 subunit -> 68 H+ + 68 ADP + 68 phosphate + 6 L-glycine + 6 L-serine + 2 L-glutamate + 2 L-glutamine + 2 L-aspartate + L-alanine + 3 L-asparagine + 7 L-arginine + L-cysteine + L-tryptophan + L-methionine + 2 L-leucine + L-valine + 4 L-isoleucine + 5 L-lysine + L-proline + 2 L-histidine + 3 L-phenylalanine + 4 L-tyrosine  (cytoplasm)

9785. KLMA_70068_cycle_accumulation
   KLMA_70068_misf -> KLMA_70068_misf2  (endoplasmic reticulum)

9786. KLMA_70068 Mature (KLMA_70068_Mature)
   KLMA_70068[Golgi] -> KLMA 70068 mature[Golgi]  (Golgi)

9787. KLMA_70197 folding into n (KLMA_70197_folding_n)
   KLMA 70197 peptide -> KLMA 70197 folding  (nucleus)

9788. KLMA_70197 Misfolding (KLMA_70197_misfold_n)
   KLMA 70197 folding -> KLMA 70197 misfolding  (nucleus)

9789. KLMA_70197 Misfolding (KLMA_70197_degradation_misfolding_n)
   KLMA 70197 misfolding -> KLMA 70197 subunit  (nucleus)

9790. KLMA_70235 folding into n (KLMA_70235_folding_n)
   KLMA 70235 peptide -> KLMA 70235 folding  (nucleus)

9791. KLMA_70235 Misfolding (KLMA_70235_misfold_n)
   KLMA 70235 folding -> KLMA 70235 misfolding  (nucleus)

9792. KLMA_70235 Misfolding (KLMA_70235_degradation_misfolding_n)
   KLMA 70235 misfolding -> KLMA 70235 subunit  (nucleus)

9793. KLMA_70238 folding into n (KLMA_70238_folding_n)
   KLMA 70238 peptide -> KLMA 70238 folding  (nucleus)

9794. KLMA_70238 Misfolding (KLMA_70238_misfold_n)
   KLMA 70238 folding -> KLMA 70238 misfolding  (nucleus)

9795. KLMA_70238 Misfolding (KLMA_70238_degradation_misfolding_n)
   KLMA 70238 misfolding -> KLMA 70238 subunit  (nucleus)

9796. KLMA_70282 folding into n (KLMA_70282_folding_n)
   KLMA 70282 peptide -> KLMA 70282 folding  (nucleus)

9797. KLMA_70282 Misfolding (KLMA_70282_misfold_n)
   KLMA 70282 folding -> KLMA 70282 misfolding  (nucleus)

9798. KLMA_70282 Misfolding (KLMA_70282_degradation_misfolding_n)
   KLMA 70282 misfolding -> KLMA 70282 subunit  (nucleus)

9799. KLMA_70284 folding into n (KLMA_70284_folding_n)
   KLMA 70284 peptide -> KLMA 70284 folding  (nucleus)

9800. KLMA_70284 Misfolding (KLMA_70284_misfold_n)
   KLMA 70284 folding -> KLMA 70284 misfolding  (nucleus)

9801. KLMA_70284 Misfolding (KLMA_70284_degradation_misfolding_n)
   KLMA 70284 misfolding -> KLMA 70284 subunit  (nucleus)

9802. KLMA_70290 folding into n (KLMA_70290_folding_n)
   KLMA 70290 peptide -> KLMA 70290 folding  (nucleus)

9803. KLMA_70290 Misfolding (KLMA_70290_misfold_n)
   KLMA 70290 folding -> KLMA 70290 misfolding  (nucleus)

9804. KLMA_70290 Misfolding (KLMA_70290_degradation_misfolding_n)
   KLMA 70290 misfolding -> KLMA 70290 subunit  (nucleus)

9805. KLMA_70362 folding into n (KLMA_70362_folding_n)
   KLMA 70362 peptide -> KLMA 70362 folding  (nucleus)

9806. KLMA_70362 Misfolding (KLMA_70362_misfold_n)
   KLMA 70362 folding -> KLMA 70362 misfolding  (nucleus)

9807. KLMA_70362 Misfolding (KLMA_70362_degradation_misfolding_n)
   KLMA 70362 misfolding -> KLMA 70362 subunit  (nucleus)

9808. KLMA_70380 folding into n (KLMA_70380_folding_n)
   KLMA 70380 peptide -> KLMA 70380 folding  (nucleus)

9809. KLMA_70380 Misfolding (KLMA_70380_misfold_n)
   KLMA 70380 folding -> KLMA 70380 misfolding  (nucleus)

9810. KLMA_70380 Misfolding (KLMA_70380_degradation_misfolding_n)
   KLMA 70380 misfolding -> KLMA 70380 subunit  (nucleus)

9811. KLMA_70414 folding into n (KLMA_70414_folding_n)
   KLMA 70414 peptide -> KLMA 70414 folding  (nucleus)

9812. KLMA_70414 Misfolding (KLMA_70414_misfold_n)
   KLMA 70414 folding -> KLMA 70414 misfolding  (nucleus)

9813. KLMA_70414 Misfolding (KLMA_70414_degradation_misfolding_n)
   KLMA 70414 misfolding -> KLMA 70414 subunit  (nucleus)

9814. KLMA_70415 folding into n (KLMA_70415_folding_n)
   KLMA 70415 peptide -> KLMA 70415 folding  (nucleus)

9815. KLMA_70415 Misfolding (KLMA_70415_misfold_n)
   KLMA 70415 folding -> KLMA 70415 misfolding  (nucleus)

9816. KLMA_70415 Misfolding (KLMA_70415_degradation_misfolding_n)
   KLMA 70415 misfolding -> KLMA 70415 subunit  (nucleus)

9817. KLMA_70417 folding into n (KLMA_70417_folding_n)
   KLMA 70417 peptide -> KLMA 70417 folding  (nucleus)

9818. KLMA_70417 Misfolding (KLMA_70417_misfold_n)
   KLMA 70417 folding -> KLMA 70417 misfolding  (nucleus)

9819. KLMA_70417 Misfolding (KLMA_70417_degradation_misfolding_n)
   KLMA 70417 misfolding -> KLMA 70417 subunit  (nucleus)

9820. KLMA_70445 folding into n (KLMA_70445_folding_n)
   KLMA 70445 peptide -> KLMA 70445 folding  (nucleus)

9821. KLMA_70445 Misfolding (KLMA_70445_misfold_n)
   KLMA 70445 folding -> KLMA 70445 misfolding  (nucleus)

9822. KLMA_70445 Misfolding (KLMA_70445_degradation_misfolding_n)
   KLMA 70445 misfolding -> KLMA 70445 subunit  (nucleus)

9823. KLMA_70449 folding into n (KLMA_70449_folding_n)
   KLMA 70449 peptide -> KLMA 70449 folding  (nucleus)

9824. KLMA_70449 Misfolding (KLMA_70449_misfold_n)
   KLMA 70449 folding -> KLMA 70449 misfolding  (nucleus)

9825. KLMA_70449 Misfolding (KLMA_70449_degradation_misfolding_n)
   KLMA 70449 misfolding -> KLMA 70449 subunit  (nucleus)

9826. KLMA_80023 folding into n (KLMA_80023_folding_n)
   KLMA 80023 peptide -> KLMA 80023 folding  (nucleus)

9827. KLMA_80023 Misfolding (KLMA_80023_misfold_n)
   KLMA 80023 folding -> KLMA 80023 misfolding  (nucleus)

9828. KLMA_80023 Misfolding (KLMA_80023_degradation_misfolding_n)
   KLMA 80023 misfolding -> KLMA 80023 subunit  (nucleus)

9829. KLMA_80030 folding into n (KLMA_80030_folding_n)
   KLMA 80030 peptide -> KLMA 80030 folding  (nucleus)

9830. KLMA_80030 Misfolding (KLMA_80030_misfold_n)
   KLMA 80030 folding -> KLMA 80030 misfolding  (nucleus)

9831. KLMA_80030 Misfolding (KLMA_80030_degradation_misfolding_n)
   KLMA 80030 misfolding -> KLMA 80030 subunit  (nucleus)

9832. KLMA_80126 folding into n (KLMA_80126_folding_n)
   KLMA 80126 peptide -> KLMA 80126 folding  (nucleus)

9833. KLMA_80126 Misfolding (KLMA_80126_misfold_n)
   KLMA 80126 folding -> KLMA 80126 misfolding  (nucleus)

9834. KLMA_80126 Misfolding (KLMA_80126_degradation_misfolding_n)
   KLMA 80126 misfolding -> KLMA 80126 subunit  (nucleus)

9835. KLMA_80170 folding into n (KLMA_80170_folding_n)
   KLMA 80170 peptide -> KLMA 80170 folding  (nucleus)

9836. KLMA_80170 Misfolding (KLMA_80170_misfold_n)
   KLMA 80170 folding -> KLMA 80170 misfolding  (nucleus)

9837. KLMA_80170 Misfolding (KLMA_80170_degradation_misfolding_n)
   KLMA 80170 misfolding -> KLMA 80170 subunit  (nucleus)

9838. KLMA_80194 folding into n (KLMA_80194_folding_n)
   KLMA 80194 peptide -> KLMA 80194 folding  (nucleus)

9839. KLMA_80194 Misfolding (KLMA_80194_misfold_n)
   KLMA 80194 folding -> KLMA 80194 misfolding  (nucleus)

9840. KLMA_80194 Misfolding (KLMA_80194_degradation_misfolding_n)
   KLMA 80194 misfolding -> KLMA 80194 subunit  (nucleus)

9841. KLMA_80272 folding into n (KLMA_80272_folding_n)
   KLMA 80272 peptide -> KLMA 80272 folding  (nucleus)

9842. KLMA_80272 Misfolding (KLMA_80272_misfold_n)
   KLMA 80272 folding -> KLMA 80272 misfolding  (nucleus)

9843. KLMA_80272 Misfolding (KLMA_80272_degradation_misfolding_n)
   KLMA 80272 misfolding -> KLMA 80272 subunit  (nucleus)

9844. KLMA_80399 folding into n (KLMA_80399_folding_n)
   KLMA 80399 peptide -> KLMA 80399 folding  (nucleus)

9845. KLMA_80399 Misfolding (KLMA_80399_misfold_n)
   KLMA 80399 folding -> KLMA 80399 misfolding  (nucleus)

9846. KLMA_80399 Misfolding (KLMA_80399_degradation_misfolding_n)
   KLMA 80399 misfolding -> KLMA 80399 subunit  (nucleus)

9847. KLMA_80402 folding into n (KLMA_80402_folding_n)
   KLMA 80402 peptide -> KLMA 80402 folding  (nucleus)

9848. KLMA_80402 Misfolding (KLMA_80402_misfold_n)
   KLMA 80402 folding -> KLMA 80402 misfolding  (nucleus)

9849. KLMA_80402 Misfolding (KLMA_80402_degradation_misfolding_n)
   KLMA 80402 misfolding -> KLMA 80402 subunit  (nucleus)

9850. r_KLMA_10022_subunit_degradation
   414 ATP + 414 H2O + KLMA 10022 subunit -> 414 H+ + 414 ADP + 414 phosphate + 9 L-glycine + 15 L-serine + 31 L-glutamate + 9 L-glutamine + 17 L-aspartate + 18 L-alanine + 12 L-asparagine + 22 L-arginine + 13 L-threonine + 4 L-cysteine + 4 L-tryptophan + 8 L-methionine + 25 L-leucine + 24 L-valine + 18 L-isoleucine + 45 L-lysine + 18 L-proline + 7 L-histidine + 12 L-phenylalanine + 9 L-tyrosine  (cytoplasm)

9851. r_KLMA_10031_subunit_degradation
   1085 ATP + 1085 H2O + KLMA 10031 subunit -> 1085 H+ + 1085 ADP + 1085 phosphate + 41 L-glycine + 45 L-serine + 94 L-glutamate + 29 L-glutamine + 65 L-aspartate + 60 L-alanine + 37 L-asparagine + 41 L-arginine + 31 L-threonine + 6 L-cysteine + 8 L-tryptophan + 17 L-methionine + 71 L-leucine + 43 L-valine + 45 L-isoleucine + 117 L-lysine + 29 L-proline + 14 L-histidine + 27 L-phenylalanine + 16 L-tyrosine  (cytoplasm)

9852. r_KLMA_10063_SP_degradation
   27 ATP + 27 H2O + KLMA 10063 sp -> 27 H+ + 27 ADP + 27 phosphate + L-glycine + 2 L-serine + 2 L-glutamate + L-glutamine + L-aspartate + L-alanine + 2 L-asparagine + 3 L-arginine + L-threonine + L-methionine + 2 L-isoleucine + L-lysine + L-proline + L-phenylalanine + L-tyrosine  (cytoplasm)

9853. r_KLMA_10085_subunit_degradation
   327 ATP + 327 H2O + KLMA 10085 subunit -> 327 H+ + 327 ADP + 327 phosphate + 13 L-glycine + 22 L-serine + 13 L-glutamate + 8 L-glutamine + 18 L-aspartate + 12 L-alanine + 9 L-asparagine + 12 L-arginine + 11 L-threonine + 7 L-cysteine + L-tryptophan + 6 L-methionine + 29 L-leucine + 24 L-valine + 14 L-isoleucine + 24 L-lysine + 13 L-proline + 5 L-histidine + 7 L-phenylalanine + 5 L-tyrosine  (cytoplasm)

9854. r_KLMA_10209_subunit_degradation
   769 ATP + 769 H2O + KLMA 10209 subunit -> 769 H+ + 769 ADP + 769 phosphate + 29 L-glycine + 40 L-serine + 47 L-glutamate + 32 L-glutamine + 38 L-aspartate + 29 L-alanine + 25 L-asparagine + 29 L-arginine + 28 L-threonine + 6 L-cysteine + 5 L-methionine + 69 L-leucine + 36 L-valine + 42 L-isoleucine + 65 L-lysine + 19 L-proline + 12 L-histidine + 26 L-phenylalanine + 16 L-tyrosine  (cytoplasm)

9855. r_KLMA_10262_subunit_degradation
   474 ATP + 474 H2O + KLMA 10262 subunit -> 474 H+ + 474 ADP + 474 phosphate + 37 L-glycine + 30 L-serine + 19 L-glutamate + 7 L-glutamine + 20 L-aspartate + 19 L-alanine + 14 L-asparagine + 21 L-arginine + 22 L-threonine + 3 L-cysteine + 5 L-tryptophan + 11 L-methionine + 30 L-leucine + 28 L-valine + 35 L-isoleucine + 24 L-lysine + 14 L-proline + 5 L-histidine + 13 L-phenylalanine + 9 L-tyrosine  (cytoplasm)

9856. r_KLMA_10302_subunit_degradation
   448 ATP + 448 H2O + KLMA 10302 subunit -> 448 H+ + 448 ADP + 448 phosphate + 13 L-glycine + 31 L-serine + 53 L-glutamate + 17 L-glutamine + 23 L-aspartate + 13 L-alanine + 13 L-asparagine + 29 L-arginine + 11 L-threonine + L-tryptophan + 13 L-methionine + 15 L-leucine + 8 L-valine + 15 L-isoleucine + 59 L-lysine + 4 L-proline + 7 L-histidine + 15 L-phenylalanine + 6 L-tyrosine  (cytoplasm)

9857. r_KLMA_10334_subunit_degradation
   1002 ATP + 1002 H2O + KLMA 10334 subunit -> 1002 H+ + 1002 ADP + 1002 phosphate + 35 L-glycine + 68 L-serine + 83 L-glutamate + 29 L-glutamine + 50 L-aspartate + 61 L-alanine + 34 L-asparagine + 44 L-arginine + 32 L-threonine + 5 L-cysteine + 6 L-tryptophan + 23 L-methionine + 74 L-leucine + 45 L-valine + 32 L-isoleucine + 77 L-lysine + 19 L-proline + 16 L-histidine + 24 L-phenylalanine + 15 L-tyrosine  (cytoplasm)

9858. r_KLMA_10349_subunit_degradation
   351 ATP + 351 H2O + KLMA 10349 subunit -> 351 H+ + 351 ADP + 351 phosphate + 10 L-glycine + 17 L-serine + 19 L-glutamate + 10 L-glutamine + 18 L-aspartate + 13 L-alanine + 13 L-asparagine + 10 L-arginine + 11 L-threonine + 6 L-cysteine + 2 L-tryptophan + 7 L-methionine + 26 L-leucine + 19 L-valine + 21 L-isoleucine + 36 L-lysine + 12 L-proline + 7 L-histidine + 8 L-phenylalanine + 6 L-tyrosine  (cytoplasm)

9859. r_KLMA_10388_subunit_degradation
   539 ATP + 539 H2O + KLMA 10388 subunit -> 539 H+ + 539 ADP + 539 phosphate + 12 L-glycine + 29 L-serine + 78 L-glutamate + 20 L-glutamine + 31 L-aspartate + 35 L-alanine + 11 L-asparagine + 25 L-arginine + 11 L-threonine + L-tryptophan + 8 L-methionine + 26 L-leucine + 20 L-valine + 8 L-isoleucine + 67 L-lysine + 12 L-proline + 5 L-histidine + 10 L-phenylalanine + 7 L-tyrosine  (cytoplasm)

9860. r_KLMA_10405_subunit_degradation
   334 ATP + 334 H2O + KLMA 10405 subunit -> 334 H+ + 334 ADP + 334 phosphate + 8 L-glycine + 23 L-serine + 37 L-glutamate + 15 L-glutamine + 22 L-aspartate + 19 L-alanine + 8 L-asparagine + 20 L-arginine + 8 L-threonine + L-tryptophan + 4 L-methionine + 21 L-leucine + 15 L-valine + 6 L-isoleucine + 33 L-lysine + 8 L-proline + 3 L-histidine + 7 L-phenylalanine  (cytoplasm)

9861. r_KLMA_10418_subunit_degradation
   392 ATP + 392 H2O + KLMA 10418 subunit -> 392 H+ + 392 ADP + 392 phosphate + 15 L-glycine + 17 L-serine + 25 L-glutamate + 16 L-glutamine + 22 L-aspartate + 16 L-alanine + 12 L-asparagine + 14 L-arginine + 11 L-threonine + 10 L-methionine + 26 L-leucine + 19 L-valine + 15 L-isoleucine + 34 L-lysine + 14 L-proline + 7 L-histidine + 19 L-phenylalanine + 11 L-tyrosine  (cytoplasm)

9862. r_KLMA_10484_subunit_degradation
   664 ATP + 664 H2O + KLMA 10484 subunit -> 664 H+ + 664 ADP + 664 phosphate + 33 L-glycine + 32 L-serine + 31 L-glutamate + 19 L-glutamine + 29 L-aspartate + 39 L-alanine + 24 L-asparagine + 27 L-arginine + 30 L-threonine + 4 L-cysteine + L-tryptophan + 11 L-methionine + 51 L-leucine + 32 L-valine + 32 L-isoleucine + 50 L-lysine + 22 L-proline + 7 L-histidine + 24 L-phenylalanine + 14 L-tyrosine  (cytoplasm)

9863. r_KLMA_10721_subunit_degradation
   163 ATP + 163 H2O + KLMA 10721 subunit -> 163 H+ + 163 ADP + 163 phosphate + 4 L-glycine + 9 L-serine + 6 L-glutamate + 6 L-glutamine + 6 L-aspartate + 17 L-alanine + 6 L-asparagine + 5 L-arginine + 6 L-threonine + 3 L-cysteine + 4 L-methionine + 13 L-leucine + 8 L-valine + 12 L-isoleucine + 8 L-lysine + 8 L-proline + L-histidine + 3 L-phenylalanine + 2 L-tyrosine  (cytoplasm)

9864. r_KLMA_10791_subunit_degradation
   835 ATP + 835 H2O + KLMA 10791 subunit -> 835 H+ + 835 ADP + 835 phosphate + 32 L-glycine + 30 L-serine + 53 L-glutamate + 24 L-glutamine + 47 L-aspartate + 46 L-alanine + 29 L-asparagine + 50 L-arginine + 30 L-threonine + 6 L-cysteine + 3 L-tryptophan + 23 L-methionine + 55 L-leucine + 38 L-valine + 37 L-isoleucine + 57 L-lysine + 27 L-proline + 13 L-histidine + 23 L-phenylalanine + 21 L-tyrosine  (cytoplasm)

9865. r_KLMA_20051_subunit_degradation
   158 ATP + 158 H2O + KLMA 20051 subunit -> 158 H+ + 158 ADP + 158 phosphate + 3 L-glycine + 9 L-serine + 19 L-glutamate + 4 L-glutamine + 2 L-aspartate + 10 L-alanine + 3 L-asparagine + 15 L-arginine + 3 L-threonine + 2 L-tryptophan + 3 L-methionine + 9 L-leucine + 7 L-valine + 3 L-isoleucine + 26 L-lysine + 2 L-proline + L-histidine + L-phenylalanine + L-tyrosine  (cytoplasm)

9866. r_KLMA_20126_subunit_degradation
   1073 ATP + 1073 H2O + KLMA 20126 subunit -> 1073 H+ + 1073 ADP + 1073 phosphate + 51 L-glycine + 57 L-serine + 63 L-glutamate + 32 L-glutamine + 59 L-aspartate + 56 L-alanine + 33 L-asparagine + 35 L-arginine + 55 L-threonine + 12 L-cysteine + 14 L-tryptophan + 15 L-methionine + 84 L-leucine + 68 L-valine + 46 L-isoleucine + 48 L-lysine + 27 L-proline + 18 L-histidine + 29 L-phenylalanine + 25 L-tyrosine  (cytoplasm)

9867. r_KLMA_20128_subunit_degradation
   253 ATP + 253 H2O + KLMA 20128 subunit -> 253 H+ + 253 ADP + 253 phosphate + 15 L-glycine + 21 L-serine + 16 L-glutamate + 13 L-glutamine + 22 L-aspartate + 10 L-alanine + 8 L-asparagine + 9 L-arginine + 10 L-threonine + 9 L-methionine + 17 L-leucine + 16 L-valine + 3 L-isoleucine + 17 L-lysine + 2 L-proline + 2 L-histidine + 4 L-phenylalanine + 2 L-tyrosine  (cytoplasm)

9868. r_KLMA_20139_subunit_degradation
   956 ATP + 956 H2O + KLMA 20139 subunit -> 956 H+ + 956 ADP + 956 phosphate + 49 L-glycine + 46 L-serine + 49 L-glutamate + 32 L-glutamine + 40 L-aspartate + 53 L-alanine + 30 L-asparagine + 42 L-arginine + 51 L-threonine + 12 L-cysteine + 5 L-tryptophan + 15 L-methionine + 79 L-leucine + 42 L-valine + 35 L-isoleucine + 60 L-lysine + 30 L-proline + 24 L-histidine + 29 L-phenylalanine + 14 L-tyrosine  (cytoplasm)

9869. r_KLMA_20147_subunit_degradation
   676 ATP + 676 H2O + KLMA 20147 subunit -> 676 H+ + 676 ADP + 676 phosphate + 24 L-glycine + 48 L-serine + 25 L-glutamate + 24 L-glutamine + 32 L-aspartate + 32 L-alanine + 23 L-asparagine + 28 L-arginine + 33 L-threonine + 6 L-cysteine + 7 L-tryptophan + 10 L-methionine + 48 L-leucine + 45 L-valine + 24 L-isoleucine + 38 L-lysine + 25 L-proline + 14 L-histidine + 20 L-phenylalanine + 15 L-tyrosine  (cytoplasm)

9870. r_KLMA_20159_subunit_degradation
   325 ATP + 325 H2O + KLMA 20159 subunit -> 325 H+ + 325 ADP + 325 phosphate + 14 L-glycine + 20 L-serine + 27 L-glutamate + 14 L-glutamine + 12 L-aspartate + 10 L-alanine + 7 L-asparagine + 24 L-arginine + 9 L-threonine + L-tryptophan + 10 L-methionine + 20 L-leucine + 19 L-valine + 3 L-isoleucine + 37 L-lysine + 2 L-proline + 7 L-histidine + 7 L-phenylalanine + 8 L-tyrosine  (cytoplasm)

9871. r_KLMA_20173_subunit_degradation
   742 ATP + 742 H2O + KLMA 20173 subunit -> 742 H+ + 742 ADP + 742 phosphate + 29 L-glycine + 41 L-serine + 32 L-glutamate + 24 L-glutamine + 33 L-aspartate + 40 L-alanine + 31 L-asparagine + 22 L-arginine + 34 L-threonine + 13 L-cysteine + 6 L-tryptophan + 11 L-methionine + 61 L-leucine + 44 L-valine + 38 L-isoleucine + 44 L-lysine + 27 L-proline + 13 L-histidine + 18 L-phenylalanine + 11 L-tyrosine  (cytoplasm)

9872. r_KLMA_20192_subunit_degradation
   577 ATP + 577 H2O + KLMA 20192 subunit -> 577 H+ + 577 ADP + 577 phosphate + 17 L-glycine + 39 L-serine + 54 L-glutamate + 17 L-glutamine + 24 L-aspartate + 21 L-alanine + 16 L-asparagine + 21 L-arginine + 28 L-threonine + 5 L-tryptophan + 5 L-methionine + 40 L-leucine + 31 L-valine + 15 L-isoleucine + 77 L-lysine + 14 L-proline + 8 L-histidine + 4 L-phenylalanine + 9 L-tyrosine  (cytoplasm)